# Carbon metabolism - Pradoshia sp. D12
KEGG pathway prd01200
Organism: Pradoshia sp. D12 (Prokaryotes > Bacteria > Bacilli > Pradoshia)
The steps and any description are KEGG's general ones. This genome's genes are matched to them by orthology.
Class: Pathway map

[Pentose phosphate pathway (Pentose phosphate cycle) (module M00004, complete in this genome)]
1) beta-D-Glucose 6-phosphate => D-Glucono-1,5-lactone 6-phosphate. beta-D-Glucose 6-phosphate + NADP+ <=> D-Glucono-1,5-lactone 6-phosphate + NADPH + H+ (R02736, EC 1.1.1.363, 1.1.1.49). Catalysed by glucose-6-phosphate 1-dehydrogenase: F7984_12815. Alternatively: beta-D-Glucose 6-phosphate + NAD+ <=> D-Glucono-1,5-lactone 6-phosphate + NADH + H+ (R10907, EC 1.1.1.363). Catalysed by glucose-6-phosphate 1-dehydrogenase: F7984_12815.
2) D-Glucono-1,5-lactone 6-phosphate => 6-Phospho-D-gluconate. D-Glucono-1,5-lactone 6-phosphate + H2O <=> 6-Phospho-D-gluconate (R02035, EC 3.1.1.31). Catalysed by 6-phosphogluconolactonase: F7984_05685.
3) 6-Phospho-D-gluconate => D-Ribulose 5-phosphate. 6-Phospho-D-gluconate + NADP+ <=> D-Ribulose 5-phosphate + CO2 + NADPH + H+ (R01528, EC 1.1.1.44). Catalysed by 6-phosphogluconate dehydrogenase: gnd (F7984_07425), gndA (F7984_13075). Alternatively: 6-Phospho-D-gluconate + NAD+ <=> D-Ribulose 5-phosphate + CO2 + NADH + H+ (R10221, EC 1.1.1.343). Catalysed by 6-phosphogluconate dehydrogenase: gnd, gndA.
4) D-Ribulose 5-phosphate <=> D-Xylulose 5-phosphate (R01529, EC 5.1.3.1). Catalysed by ribulose-phosphate 3-epimerase: F7984_06590.
5) From the product of step 3: D-Ribulose 5-phosphate <=> D-Ribose 5-phosphate. D-Ribose 5-phosphate <=> D-Ribulose 5-phosphate (R01056, EC 5.3.1.6). Catalysed by ribose 5-phosphate isomerase B: rpiB (F7984_18075).
6) D-Ribose 5-phosphate + D-Xylulose 5-phosphate <=> Sedoheptulose 7-phosphate + D-Glyceraldehyde 3-phosphate. Sedoheptulose 7-phosphate + D-Glyceraldehyde 3-phosphate <=> D-Ribose 5-phosphate + D-Xylulose 5-phosphate (R01641, EC 2.2.1.1). Catalysed by transketolase: tkt (F7984_08800).
7) Sedoheptulose 7-phosphate + D-Glyceraldehyde 3-phosphate <=> D-Erythrose 4-phosphate + D-Fructose 6-phosphate (R08575, EC 2.2.1.2). Catalysed by transaldolase: fsa (F7984_18140).
8) D-Erythrose 4-phosphate + D-Xylulose 5-phosphate <=> D-Fructose 6-phosphate + D-Glyceraldehyde 3-phosphate. D-Fructose 6-phosphate + D-Glyceraldehyde 3-phosphate <=> D-Erythrose 4-phosphate + D-Xylulose 5-phosphate (R01067, EC 2.2.1.1). Catalysed by transketolase: tkt.
9) D-Fructose 6-phosphate <=> alpha-D-Glucose 6-phosphate. alpha-D-Glucose 6-phosphate <=> D-Fructose 6-phosphate (R13199, EC 5.3.1.9). Catalysed by glucose-6-phosphate isomerase: F7984_16145.
10) alpha-D-Glucose 6-phosphate <=> beta-D-Glucose 6-phosphate (R02739, EC 5.3.1.9). Catalysed by glucose-6-phosphate isomerase: F7984_16145.

[Glycolysis (Embden-Meyerhof pathway), glucose => pyruvate (module M00001, complete in this genome)]
1) alpha-D-Glucose => alpha-D-Glucose 6-phosphate. ATP + alpha-D-Glucose <=> ADP + alpha-D-Glucose 6-phosphate (R01786, EC 2.7.1.2). Catalysed by glucokinase: F7984_12310, F7984_13555.
2) alpha-D-Glucose 6-phosphate <=> D-Fructose 6-phosphate. Reaction R13199 (F7984_16145), as in step 9 of module M00004.
3) D-Fructose 6-phosphate => D-Fructose 1,6-bisphosphate. ATP + D-Fructose 6-phosphate <=> ADP + D-Fructose 1,6-bisphosphate (R00756, EC 2.7.1.11). Catalysed by 6-phosphofructokinase 1: pfkA (F7984_15175).
4) D-Fructose 1,6-bisphosphate <=> Glycerone phosphate + D-Glyceraldehyde 3-phosphate (R01068, EC 4.1.2.13). Catalysed by fructose-bisphosphate aldolase, class II: F7984_18145.
5) Glycerone phosphate <=> D-Glyceraldehyde 3-phosphate. D-Glyceraldehyde 3-phosphate <=> Glycerone phosphate (R01015, EC 5.3.1.1). Catalysed by triosephosphate isomerase (TIM): F7984_17000.
6) D-Glyceraldehyde 3-phosphate <=> 3-Phospho-D-glyceroyl phosphate. D-Glyceraldehyde 3-phosphate + Orthophosphate + NAD+ <=> 3-Phospho-D-glyceroyl phosphate + NADH + H+ (R01061, EC 1.2.1.12, 1.2.1.59). Catalysed by glyceraldehyde 3-phosphate dehydrogenase (phosphorylating): gap (F7984_17010); glyceraldehyde-3-phosphate dehydrogenase (NAD(P)+) (phosphorylating): F7984_15105. Alternatively: D-Glyceraldehyde 3-phosphate + Orthophosphate + NADP+ <=> 3-Phospho-D-glyceroyl phosphate + NADPH + H+ (R01063, EC 1.2.1.59). Catalysed by glyceraldehyde-3-phosphate dehydrogenase (NAD(P)+) (phosphorylating): F7984_15105.
7) 3-Phospho-D-glyceroyl phosphate <=> 3-Phospho-D-glycerate. ATP + 3-Phospho-D-glycerate <=> ADP + 3-Phospho-D-glyceroyl phosphate (R01512, EC 2.7.2.3). Catalysed by phosphoglycerate kinase: pgk (F7984_17005).
8) 3-Phospho-D-glycerate <=> 2-Phospho-D-glycerate. 2-Phospho-D-glycerate <=> 3-Phospho-D-glycerate (R01518, EC 5.4.2.11, 5.4.2.12). Catalysed by 2,3-bisphosphoglycerate-dependent phosphoglycerate mutase: F7984_08030; 2,3-bisphosphoglycerate-independent phosphoglycerate mutase: F7984_16995.
9) 2-Phospho-D-glycerate <=> Phosphoenolpyruvate. 2-Phospho-D-glycerate <=> Phosphoenolpyruvate + H2O (R00658, EC 4.2.1.11). Catalysed by enolase 1/2/3: F7984_16990.
10) Phosphoenolpyruvate => Pyruvate. ATP + Pyruvate <=> ADP + Phosphoenolpyruvate (R00200, EC 2.7.1.40). Catalysed by pyruvate kinase: pyk (F7984_15170).

[Citrate cycle (TCA cycle, Krebs cycle) (module M00009, complete in this genome)]
1) Acetyl-CoA + Oxaloacetate <=> Citrate. Citrate + CoA <=> Acetyl-CoA + H2O + Oxaloacetate (R00351, EC 2.3.3.1, 2.3.3.5). Catalysed by citrate synthase: citZ (F7984_15150).
2) Citrate => Isocitrate. Citrate <=> cis-Aconitate + H2O (R01325, EC 4.2.1.3). Catalysed by aconitate hydratase: acnA (F7984_08940). Then: Isocitrate <=> cis-Aconitate + H2O (R01900, EC 4.2.1.3). Catalysed by aconitate hydratase: acnA. Alternatively: Citrate <=> Isocitrate (R01324, EC 4.2.1.3). Catalysed by aconitate hydratase: acnA.
3) Isocitrate => 2-Oxoglutarate. Isocitrate + NADP+ <=> Oxalosuccinate + NADPH + H+ (R01899, EC 1.1.1.42). Catalysed by isocitrate dehydrogenase: F7984_15145. Then: Oxalosuccinate <=> 2-Oxoglutarate + CO2 (R00268, EC 1.1.1.42). Catalysed by isocitrate dehydrogenase: F7984_15145. Alternatively: Isocitrate + NADP+ <=> 2-Oxoglutarate + CO2 + NADPH + H+ (R00267, EC 1.1.1.42). Catalysed by isocitrate dehydrogenase: F7984_15145.
4) 2-Oxoglutarate + Enzyme N6-(lipoyl)lysine => [Dihydrolipoyllysine-residue succinyltransferase] S-succinyldihydrolipoyllysine. 2-Oxoglutarate + Thiamin diphosphate <=> 3-Carboxy-1-hydroxypropyl-ThPP + CO2 (R00621, EC 1.2.4.2). Catalysed by 2-oxoglutarate dehydrogenase E1 component: sucA (F7984_10670). Then: 3-Carboxy-1-hydroxypropyl-ThPP + Enzyme N6-(lipoyl)lysine <=> [Dihydrolipoyllysine-residue succinyltransferase] S-succinyldihydrolipoyllysine + Thiamin diphosphate (R03316, EC 1.2.4.2). Catalysed by 2-oxoglutarate dehydrogenase E1 component: sucA. Alternatively: 2-Oxoglutarate + Enzyme N6-(lipoyl)lysine <=> [Dihydrolipoyllysine-residue succinyltransferase] S-succinyldihydrolipoyllysine + CO2 (R01700, EC 1.2.4.2). Catalysed by 2-oxoglutarate dehydrogenase E1 component: sucA.
5) [Dihydrolipoyllysine-residue succinyltransferase] S-succinyldihydrolipoyllysine => Succinyl-CoA + Enzyme N6-(dihydrolipoyl)lysine. Succinyl-CoA + Enzyme N6-(dihydrolipoyl)lysine <=> CoA + [Dihydrolipoyllysine-residue succinyltransferase] S-succinyldihydrolipoyllysine (R02570, EC 2.3.1.61). Catalysed by 2-oxoglutarate dehydrogenase E2 component (dihydrolipoamide succinyltransferase): odhB (F7984_10665).
6) Enzyme N6-(dihydrolipoyl)lysine => Enzyme N6-(lipoyl)lysine. Enzyme N6-(dihydrolipoyl)lysine + NAD+ <=> Enzyme N6-(lipoyl)lysine + NADH + H+ (R07618, EC 1.8.1.4). Catalysed by dihydrolipoyl dehydrogenase: lpdA (F7984_06085), lpdA (F7984_13170).
Alternative to steps 4-5: 2-Oxoglutarate <=> Succinyl-CoA. 2 Reduced ferredoxin + Succinyl-CoA + CO2 + 2 H+ <=> 2 Oxidized ferredoxin + 2-Oxoglutarate + CoA (R01197, EC 1.2.7.11, 1.2.7.3). Catalysed by 2-oxoglutarate/2-oxoacid ferredoxin oxidoreductase subunit alpha: F7984_07230; 2-oxoglutarate/2-oxoacid ferredoxin oxidoreductase subunit beta: F7984_07235.
7) Succinyl-CoA <=> Succinate. ATP + Succinate + CoA <=> ADP + Orthophosphate + Succinyl-CoA (R00405, EC 6.2.1.5). Catalysed by succinyl-CoA synthetase alpha subunit: sucD (F7984_06750); succinyl-CoA synthetase beta subunit: sucC (F7984_06745).
8) Succinate <=> Fumarate. Quinone + Succinate <=> Hydroquinone + Fumarate (R02164, EC 1.3.5.1). Catalysed by succinate dehydrogenase flavoprotein subunit: sdhA (F7984_14875); succinate dehydrogenase iron-sulfur subunit: sdhB (F7984_14870); succinate dehydrogenase cytochrome b subunit: F7984_14880.
9) Fumarate <=> (S)-Malate. (S)-Malate <=> Fumarate + H2O (R01082, EC 4.2.1.2). Catalysed by fumarate hydratase, class II: fumC (F7984_04000).
10) (S)-Malate => Oxaloacetate. (S)-Malate + NAD+ <=> Oxaloacetate + NADH + H+ (R00342, EC 1.1.1.37). Catalysed by malate dehydrogenase: mdh (F7984_15140). Alternatively: (S)-Malate + Quinone <=> Oxaloacetate + Hydroquinone (R00361, EC 1.1.5.4). Catalysed by malate dehydrogenase (quinone): F7984_02215.

[Glyoxylate cycle (module M00012, complete in this genome)]
1) Acetyl-CoA + Oxaloacetate <=> Citrate. Reaction R00351 (citZ), as in step 1 of module M00009.
2) Citrate => cis-Aconitate. Reaction R01325 (acnA), as in step 2 of module M00009.
3) cis-Aconitate => Isocitrate. Reaction R01900 (acnA), as in step 2 of module M00009.
4) Isocitrate => Glyoxylate. Isocitrate <=> Succinate + Glyoxylate (R00479, EC 4.1.3.1). Catalysed by isocitrate/methylisocitrate lyase: aceA (F7984_01945).
5) Acetyl-CoA + Glyoxylate <=> (S)-Malate. (S)-Malate + CoA <=> Acetyl-CoA + H2O + Glyoxylate (R00472, EC 2.3.3.9). Catalysed by malate synthase: aceB (F7984_01940).
6) (S)-Malate <=> Oxaloacetate. Reaction R00342 (mdh), as in step 10 of module M00009.

[Glycine cleavage system (module M00621, complete in this genome)]
1) Glycine + Lipoylprotein <=> [Protein]-S8-aminomethyldihydrolipoyllysine + CO2 (R03425, EC 1.4.4.2). Catalysed by glycine cleavage system P protein (glycine dehydrogenase) subunit 1: F7984_13455; glycine cleavage system P protein (glycine dehydrogenase) subunit 2: F7984_13450.
2) [Protein]-S8-aminomethyldihydrolipoyllysine + Tetrahydrofolate <=> Dihydrolipoylprotein + 5,10-Methylenetetrahydrofolate + Ammonia (R04125, EC 2.1.2.10). Catalysed by glycine cleavage system T protein (aminomethyltransferase): gcvT (F7984_13460).
3) Dihydrolipoylprotein => Lipoylprotein. Dihydrolipoylprotein + NAD+ <=> Lipoylprotein + NADH + H+ (R03815, EC 1.8.1.4). Catalysed by dihydrolipoyl dehydrogenase: lpdA.
4) From the substrate of step 2: Glycine + Tetrahydrofolate => Ammonia + 5,10-Methylenetetrahydrofolate. Glycine + Tetrahydrofolate + NAD+ <=> 5,10-Methylenetetrahydrofolate + Ammonia + CO2 + NADH + H+ (R01221, EC 1.4.1.27). Catalysed by glycine cleavage system P protein (glycine dehydrogenase) subunit 1: F7984_13455; glycine cleavage system P protein (glycine dehydrogenase) subunit 2: F7984_13450; dihydrolipoyl dehydrogenase: lpdA; glycine cleavage system T protein (aminomethyltransferase): gcvT; glycine cleavage system H protein: gcvH (F7984_16535).

[Serine biosynthesis, glycerate-3P => serine (module M00020, complete in this genome)]
1) 3-Phospho-D-glycerate => 3-Phosphonooxypyruvate. 3-Phospho-D-glycerate + NAD+ <=> 3-Phosphonooxypyruvate + NADH + H+ (R01513, EC 1.1.1.95). Catalysed by D-3-phosphoglycerate dehydrogenase / 2-oxoglutarate reductase: F7984_11660.
2) 3-Phosphonooxypyruvate => O-Phospho-L-serine. O-Phospho-L-serine + 2-Oxoglutarate <=> 3-Phosphonooxypyruvate + L-Glutamate (R04173, EC 2.6.1.52). Catalysed by phosphoserine aminotransferase: serC (F7984_04125).
3) O-Phospho-L-serine => L-Serine. O-Phospho-L-serine + H2O <=> L-Serine + Orthophosphate (R00582, EC 3.1.3.3). Catalysed by phosphoserine phosphatase: F7984_05595.

[Cysteine biosynthesis, serine => cysteine (module M00021, complete in this genome)]
1) L-Serine => O-Acetyl-L-serine. L-Serine + Acetyl-CoA <=> O-Acetyl-L-serine + CoA (R00586, EC 2.3.1.30). Catalysed by serine O-acetyltransferase: cysE (F7984_00530).
2) O-Acetyl-L-serine + Hydrogen sulfide => L-Cysteine. O-Acetyl-L-serine + Hydrogen sulfide <=> L-Cysteine + Acetate (R00897, EC 2.5.1.47). Catalysed by cysteine synthase: cysK (F7984_00390).

[Phosphate acetyltransferase-acetate kinase pathway, acetyl-CoA => acetate (module M00579, complete in this genome)]
1) Acetyl-CoA <=> Acetyl phosphate. Acetyl-CoA + Orthophosphate <=> CoA + Acetyl phosphate (R00230, EC 2.3.1.8). Catalysed by phosphate acetyltransferase: pta (F7984_18280).
2) Acetyl phosphate <=> Acetate. ATP + Acetate <=> ADP + Acetyl phosphate (R00315, EC 2.7.2.1). Catalysed by acetate kinase: F7984_15280.

[Reductive pentose phosphate cycle (Calvin cycle) (module M00165, partly present)]
1) CO2 + D-Ribulose 1,5-bisphosphate => 3-Phospho-D-glycerate. Reaction R00024. No gene is listed for this step.
2) 3-Phospho-D-glycerate <=> 3-Phospho-D-glyceroyl phosphate. Reaction R01512 (pgk), as in step 7 of module M00001.
3) 3-Phospho-D-glyceroyl phosphate <=> D-Glyceraldehyde 3-phosphate. Reaction R01061 (gap, F7984_15105), as in step 6 of module M00001. Alternatively: Reaction R01063 (F7984_15105), as in step 6 of module M00001.
4) D-Glyceraldehyde 3-phosphate <=> Glycerone phosphate. Reaction R01015 (F7984_17000), as in step 5 of module M00001.
5) D-Glyceraldehyde 3-phosphate + Glycerone phosphate <=> D-Fructose 1,6-bisphosphate. Reaction R01068 (F7984_18145), as in step 4 of module M00001.
6) D-Fructose 1,6-bisphosphate => D-Fructose 6-phosphate. D-Fructose 1,6-bisphosphate + H2O <=> D-Fructose 6-phosphate + Orthophosphate (R00762, EC 3.1.3.11). Catalysed by fructose-1,6-bisphosphatase II: glpX (F7984_03895).
7) D-Fructose 6-phosphate + D-Glyceraldehyde 3-phosphate <=> D-Erythrose 4-phosphate + D-Xylulose 5-phosphate. Reaction R01067 (tkt), as in step 8 of module M00004.
8) D-Erythrose 4-phosphate + Glycerone phosphate => Sedoheptulose 1,7-bisphosphate. Sedoheptulose 1,7-bisphosphate <=> Glycerone phosphate + D-Erythrose 4-phosphate (R01829, EC 4.1.2.13). Catalysed by fructose-bisphosphate aldolase, class II: F7984_18145.
9) From the product of step 7: D-Erythrose 4-phosphate + D-Fructose 6-phosphate <=> Sedoheptulose 7-phosphate + D-Glyceraldehyde 3-phosphate. Reaction R08575 (fsa), as in step 7 of module M00004.
10) From the product of step 8: Sedoheptulose 1,7-bisphosphate => Sedoheptulose 7-phosphate. Reaction R01845. No gene is listed for this step.
11) Sedoheptulose 7-phosphate + D-Glyceraldehyde 3-phosphate <=> D-Ribose 5-phosphate + D-Xylulose 5-phosphate. Reaction R01641 (tkt), as in step 6 of module M00004.
12) D-Ribose 5-phosphate <=> D-Ribulose 5-phosphate. Reaction R01056 (rpiB), as in step 5 of module M00004.
13) From the product of step 11: D-Xylulose 5-phosphate <=> D-Ribulose 5-phosphate. Reaction R01529 (F7984_06590), as in step 4 of module M00004.
14) D-Ribulose 5-phosphate => D-Ribulose 1,5-bisphosphate. Reaction R01523. No gene is listed for this step.

[Reductive citrate cycle (Arnon-Buchanan cycle) (module M00173, partly present)]
1) Acetyl-CoA <=> Pyruvate. 2 Reduced ferredoxin + Acetyl-CoA + CO2 + 2 H+ <=> 2 Oxidized ferredoxin + Pyruvate + CoA (R01196, EC 1.2.7.1, 1.2.7.11). Catalysed by pyruvate ferredoxin oxidoreductase alpha subunit: F7984_05885; pyruvate ferredoxin oxidoreductase gamma subunit: F7984_05880; 2-oxoglutarate/2-oxoacid ferredoxin oxidoreductase subunit alpha: F7984_07230; 2-oxoglutarate/2-oxoacid ferredoxin oxidoreductase subunit beta: F7984_07235.
2) Pyruvate => Phosphoenolpyruvate. ATP + Pyruvate + Orthophosphate <=> AMP + Phosphoenolpyruvate + Diphosphate (R00206, EC 2.7.9.1). Catalysed by pyruvate, orthophosphate dikinase: F7984_09915.
3) Phosphoenolpyruvate => Oxaloacetate. Orthophosphate + Oxaloacetate <=> H2O + Phosphoenolpyruvate + CO2 (R00345, EC 4.1.1.31). Catalysed by phosphoenolpyruvate carboxylase: F7984_07340.
Alternative to steps 2-3: Pyruvate => Oxaloacetate. ATP + Pyruvate + HCO3- <=> ADP + Orthophosphate + Oxaloacetate (R00344, EC 6.4.1.1). Catalysed by pyruvate carboxylase: pyc (F7984_06170).
4) Oxaloacetate <=> (S)-Malate. Reaction R00342 (mdh), as in step 10 of module M00009.
5) (S)-Malate <=> Fumarate. Reaction R01082 (fumC), as in step 9 of module M00009.
6) Fumarate <=> Succinate. Reaction R02164 (sdhA, sdhB, F7984_14880), as in step 8 of module M00009.
7) Succinate <=> Succinyl-CoA. Reaction R00405 (sucD, sucC), as in step 7 of module M00009.
8) Succinyl-CoA <=> 2-Oxoglutarate. Reaction R01197 (F7984_07230, F7984_07235), as in the alternative to steps 4-5 of module M00009.
9) 2-Oxoglutarate <=> Isocitrate. Reaction R00267 (F7984_15145), as in step 3 of module M00009.
10) Isocitrate => cis-Aconitate. Reaction R01900 (acnA), as in step 2 of module M00009.
11) cis-Aconitate => Citrate. Reaction R01325 (acnA), as in step 2 of module M00009.
12) Citrate => (3S)-Citryl-CoA. Reaction R01322. No gene is listed for this step.
13) (3S)-Citryl-CoA => Oxaloacetate + Acetyl-CoA. Reaction R00354. No gene is listed for this step.

[Semi-phosphorylative Entner-Doudoroff pathway, gluconate => glycerate-3P (module M00308, partly present)]
1) D-Gluconic acid => 2-Dehydro-3-deoxy-D-gluconate. Reaction R01538. No gene is listed for this step.
2) 2-Dehydro-3-deoxy-D-gluconate => 2-Dehydro-3-deoxy-6-phospho-D-gluconate. ATP + 2-Dehydro-3-deoxy-D-gluconate <=> ADP + 2-Dehydro-3-deoxy-6-phospho-D-gluconate (R01541, EC 2.7.1.45). Catalysed by 2-dehydro-3-deoxygluconokinase: F7984_09900, F7984_16960.
3) 2-Dehydro-3-deoxy-6-phospho-D-gluconate <=> D-Glyceraldehyde 3-phosphate + Pyruvate (R05605, EC 4.1.2.14). Catalysed by 2-dehydro-3-deoxyphosphogluconate aldolase / (4S)-4-hydroxy-2-oxoglutarate aldolase: eda (F7984_09715), F7984_16970.
4) D-Glyceraldehyde 3-phosphate <=> 3-Phospho-D-glyceroyl phosphate. Reaction R01061 (gap, F7984_15105), as in step 6 of module M00001. Alternatively: Reaction R01063 (F7984_15105), as in step 6 of module M00001.
5) 3-Phospho-D-glyceroyl phosphate <=> 3-Phospho-D-glycerate. Reaction R01512 (pgk), as in step 7 of module M00001.

[Propanoyl-CoA metabolism, propanoyl-CoA => succinyl-CoA (module M00741, partly present)]
1) Propanoyl-CoA => (S)-Methylmalonyl-CoA. ATP + Propanoyl-CoA + HCO3- <=> ADP + Orthophosphate + (S)-Methylmalonyl-CoA (R01859, EC 6.4.1.3). Catalysed by propionyl-CoA carboxylase beta subunit: F7984_13090.
2) (S)-Methylmalonyl-CoA => (R)-Methylmalonyl-CoA. (R)-Methylmalonyl-CoA <=> (S)-Methylmalonyl-CoA (R02765, EC 5.1.99.1). Catalysed by methylmalonyl-CoA/ethylmalonyl-CoA epimerase: mce (F7984_13095).
3) (R)-Methylmalonyl-CoA <=> Succinyl-CoA (R00833, EC 5.4.99.2). Catalysed by methylmalonyl-CoA mutase: scpA (F7984_13140), F7984_13145.

[Further reactions]
Acetyl-CoA => Malonyl-CoA. ATP + Acetyl-CoA + HCO3- <=> ADP + Orthophosphate + Malonyl-CoA (R00742, EC 6.4.1.2). Catalysed by acetyl-CoA carboxylase, biotin carboxylase subunit: F7984_08740, accC (F7984_13270); acetyl-CoA carboxylase carboxyl transferase subunit alpha: accA (F7984_15180); acetyl-CoA carboxylase carboxyl transferase subunit beta: F7984_15185; acetyl-CoA carboxylase biotin carboxyl carrier protein: F7984_08745, accB (F7984_13275).
Crotonoyl-CoA <=> (S)-3-Hydroxybutanoyl-CoA. (S)-3-Hydroxybutanoyl-CoA <=> Crotonoyl-CoA + H2O (R03026, EC 4.2.1.150). Catalysed by short-chain-enoyl-CoA hydratase: F7984_08755, F7984_10190, F7984_16010.
(S)-3-Hydroxybutanoyl-CoA <=> Acetoacetyl-CoA. (S)-3-Hydroxybutanoyl-CoA + NAD+ <=> Acetoacetyl-CoA + NADH + H+ (R01975, EC 1.1.1.35). Catalysed by 3-hydroxyacyl-CoA dehydrogenase: F7984_16555.
Acetoacetyl-CoA <=> Acetyl-CoA. 2 Acetyl-CoA <=> CoA + Acetoacetyl-CoA (R00238, EC 2.3.1.9). Catalysed by acetyl-CoA C-acetyltransferase: F7984_10180, F7984_18195.
(2S)-Ethylmalonyl-CoA <=> (2R)-Ethylmalonyl-CoA (R09979, EC 5.1.99.1). Catalysed by methylmalonyl-CoA/ethylmalonyl-CoA epimerase: mce.
Hydrogen peroxide => Oxygen. 2 Hydrogen peroxide <=> Oxygen + 2 H2O (R00009, EC 1.11.1.6). Catalysed by catalase: F7984_05285, F7984_07910, F7984_08235.
Glycine => L-Serine. 5,10-Methylenetetrahydrofolate + Glycine + H2O <=> Tetrahydrofolate + L-Serine (R00945, EC 2.1.2.1). Catalysed by glycine hydroxymethyltransferase: F7984_18065.
(S)-Malate <=> Pyruvate. (S)-Malate + NAD+ <=> Pyruvate + CO2 + NADH + H+ (R00214, EC 1.1.1.38). Catalysed by malate dehydrogenase (oxaloacetate-decarboxylating): F7984_15195.
Acetate => Acetyl-CoA. ATP + Acetate + CoA <=> AMP + Diphosphate + Acetyl-CoA (R00235, EC 6.2.1.1). Catalysed by acetyl-CoA synthetase: F7984_08765, F7984_09390, F7984_15320, acsA (F7984_15395).
Formate + Tetrahydrofolate => 10-Formyltetrahydrofolate. Tetrahydrofolate + Formate + ATP <=> ADP + Orthophosphate + 10-Formyltetrahydrofolate (R00943, EC 6.3.4.3). Catalysed by formate--tetrahydrofolate ligase: F7984_11125.
10-Formyltetrahydrofolate => 5,10-Methenyltetrahydrofolate. 5,10-Methenyltetrahydrofolate + H2O <=> 10-Formyltetrahydrofolate + H+ (R01655, EC 3.5.4.9). Catalysed by methylenetetrahydrofolate dehydrogenase (NADP+) / methenyltetrahydrofolate cyclohydrolase: folD (F7984_13255).
5,10-Methenyltetrahydrofolate => 5,10-Methylenetetrahydrofolate. 5,10-Methylenetetrahydrofolate + NADP+ <=> 5,10-Methenyltetrahydrofolate + NADPH (R01220, EC 1.5.1.5). Catalysed by methylenetetrahydrofolate dehydrogenase (NADP+) / methenyltetrahydrofolate cyclohydrolase: folD.
Propanoyl-CoA => Propenoyl-CoA. Electron-transferring flavoprotein + Propanoyl-CoA <=> Reduced electron-transferring flavoprotein + Propenoyl-CoA (R04432, EC 1.3.8.1). Catalysed by butyryl-CoA dehydrogenase: F7984_18180.
Oxaloacetate => Phosphoenolpyruvate. ATP + Oxaloacetate <=> ADP + Phosphoenolpyruvate + CO2 (R00341, EC 4.1.1.49). Catalysed by phosphoenolpyruvate carboxykinase (ATP): pckA (F7984_15660).
D-Ribose 5-phosphate <=> 5-Phospho-alpha-D-ribose 1-diphosphate. ATP + D-Ribose 5-phosphate <=> AMP + 5-Phospho-alpha-D-ribose 1-diphosphate (R01049, EC 2.7.6.1). Catalysed by ribose-phosphate pyrophosphokinase: F7984_00270.
(Z)-But-2-ene-1,2,3-tricarboxylate <=> (2S,3R)-3-Hydroxybutane-1,2,3-tricarboxylate. (2S,3R)-3-Hydroxybutane-1,2,3-tricarboxylate <=> (Z)-But-2-ene-1,2,3-tricarboxylate + H2O (R04425, EC 4.2.1.99). Catalysed by aconitate hydratase A / 2-methylisocitrate dehydratase: acnA.
Pyruvate => Acetyl-CoA. Pyruvate + CoA + NAD+ <=> Acetyl-CoA + CO2 + NADH + H+ (R00209, EC 1.2.1.104). Catalysed by pyruvate dehydrogenase E1 component subunit alpha: pdhA (F7984_06070); pyruvate dehydrogenase E1 component subunit beta: F7984_06075; dihydrolipoyl dehydrogenase: lpdA; pyruvate dehydrogenase E2 component (dihydrolipoyllysine-residue acetyltransferase): F7984_06080.
Butanoyl-CoA => Crotonoyl-CoA. Butanoyl-CoA + FAD <=> FADH2 + Crotonoyl-CoA (R01175, EC 1.3.8.1). Catalysed by butyryl-CoA dehydrogenase: F7984_18180.
(S)-3-Hydroxybutanoyl-CoA <=> Acetoacetyl-CoA. (S)-3-Hydroxybutanoyl-CoA + NADP+ <=> Acetoacetyl-CoA + NADPH + H+ (R01976, EC 1.1.1.157). Catalysed by 3-hydroxybutyryl-CoA dehydrogenase: F7984_04495, F7984_18190.
2-Oxoglutarate => Succinyl-CoA. 2-Oxoglutarate + CoA + NAD+ <=> Succinyl-CoA + CO2 + NADH + H+ (R08549, EC 1.2.1.105). Catalysed by 2-oxoglutarate dehydrogenase E1 component: sucA; dihydrolipoyl dehydrogenase: lpdA; 2-oxoglutarate dehydrogenase E2 component (dihydrolipoamide succinyltransferase): odhB.
alpha-D-Glucose 6-phosphate <=> beta-D-Fructose 6-phosphate (R02740, EC 5.3.1.9). Catalysed by glucose-6-phosphate isomerase: F7984_16145.
L-Serine => Ammonia + Pyruvate. L-Serine <=> Pyruvate + Ammonia (R00220, EC 4.3.1.17, 4.3.1.19). Catalysed by L-serine dehydratase: sdaAB (F7984_05260), sdaAA (F7984_05265), sdaAB (F7984_06620), sdaAA (F7984_10695), sdaAB (F7984_10700); threonine dehydratase: ilvA (F7984_10950).
Ammonia => Carbamoyl phosphate. ATP + Ammonia + HCO3- <=> ADP + Carbamoyl phosphate + H2O (R00150, EC 2.7.2.2). Catalysed by carbamate kinase: arcC (F7984_16565).
D-Gluconic acid => 6-Phospho-D-gluconate. ATP + D-Gluconic acid <=> ADP + 6-Phospho-D-gluconate (R01737, EC 2.7.1.12). Catalysed by gluconokinase: gntK (F7984_05700).
Formaldehyde => Formate. S-(Hydroxymethyl)glutathione + NAD+ <=> S-Formylglutathione + NADH + H+ (R06983, EC 1.1.1.284). Catalysed by S-(hydroxymethyl)glutathione dehydrogenase / alcohol dehydrogenase: F7984_03005.
Links beta-D-Glucose and D-Glucono-1,5-lactone. beta-D-Glucose + NAD+ <=> D-Glucono-1,5-lactone + NADH + H+ (R01520, EC 1.1.1.47). Catalysed by glucose 1-dehydrogenase: F7984_03850.
Links beta-D-Glucose and D-Glucono-1,5-lactone. beta-D-Glucose + NADP+ <=> D-Glucono-1,5-lactone + NADPH + H+ (R01521, EC 1.1.1.47). Catalysed by glucose 1-dehydrogenase: F7984_03850.

[Modules complete in this genome]
Serine biosynthesis, glycerate-3P => serine (M00020)
Cysteine biosynthesis, serine => cysteine (M00021)
Citrate cycle, first carbon oxidation, oxaloacetate => 2-oxoglutarate (M00010)
Citrate cycle, second carbon oxidation, 2-oxoglutarate => oxaloacetate (M00011)
Glyoxylate cycle (M00012)
Glycolysis, core module involving three-carbon compounds (M00002)
Pentose phosphate pathway (Pentose phosphate cycle) (M00004)
PRPP biosynthesis, ribose-5P => PRPP (M00005)
Pentose phosphate pathway, oxidative phase, glucose-6P => ribulose-5P (M00006)
Glycolysis (Embden-Meyerhof pathway), glucose => pyruvate (M00001)
Pentose phosphate pathway, non-oxidative phase, fructose-6P => ribose-5P (M00007)
Citrate cycle (TCA cycle, Krebs cycle) (M00009)
Glycine cleavage system (M00621)
Phosphate acetyltransferase-acetate kinase pathway, acetyl-CoA => acetate (M00579)
CAM (Crassulacean acid metabolism), dark (M00168)
Pyruvate oxidation, pyruvate => acetyl-CoA (M00307)
